One subsystem of SRR9275334.asm1 (Gibbons-Lab/2021_microbiome_course_data), a genome-scale metabolic model of an organism or community that the file does not name: 3 reactions and 1 gene.
The model file names no subsystems; reactions are grouped by the subsystem or pathway that their identifiers have in BiGG, VMH, KEGG or MetaCyc, so a group may be only a fragment of its pathway.

1. Enoyl CoA hydratase  bacterial, EC 4.2.1.17
   2-Methylprop-2-enoyl-CoA + H2O + H+ ⇌ S 3 Hydroxyisobutyryl CoA C25H38N7O18P3S  (cytosol)

2. 3 hydroxyacyl CoA dehydrogenase
   3-Hydroxy-2-methylpropanoate + Nicotinamide adenine dinucleotide → H+ + S Methylmalonate semialdehyde + Nicotinamide adenine dinucleotide - reduced  (cytosol)

3. B-ketoacyl synthetase (n-C14:0), EC 2.3.1.41
   Acetyl-CoA + 17 H+ + 6 Malonyl CoA + 12 Nicotinamide adenine dinucleotide phosphate - reduced → 6 CO2 + 7 Coenzyme A + 5 H2O + 12 Nicotinamide adenine dinucleotide phosphate + Tetradecanoate (n-C14:0)  (cytosol)
   Genes: k141_44_74

Subsystem: Lipids